One subsystem of . (ModelSEED/MicrobiomeNotebooks), a genome-scale metabolic model of an organism or community that the file does not name: 6 reactions.
The model file names no subsystems; reactions are grouped by the subsystem or pathway that their identifiers have in BiGG, VMH, KEGG or MetaCyc, so a group may be only a fragment of its pathway.

reaction | equation | compartment | EC | gene rule | PMID
rxn43971_c0 | 2 Glyceraldehyde3-phosphate => (4-formyl-2-furyl)methyl phosphate + 2 H2O + Phosphate | cytosol | 4.2.3.153 | - | -
rxn47122_c0 | L-Alanine + (4-formyl-2-furyl)methyl phosphate => 2-methylamine-furan phosphate + Pyruvate | cytosol | 2.6.1.108 | - | -
rxn48557_c0 | ATP + H+ + 2-methylamine-furan phosphate => 5-(aminomethyl)-3-furanmethanol diphosphate + ADP | cytosol | 2.7.4.31 | - | -
rxn41725_c0 | (2S)-2-azaniumyl-5-{[2-(4-hydroxyphenyl)ethyl]amino}-5-oxopentanoate + 5-(aminomethyl)-3-furanmethanol diphosphate => PPi + H+ + (2S)-2-azaniumyl-5-{[2-(4-{[5-(azaniumylmethyl)furan-3-yl]methoxy}phenyl)ethyl]amino}-5-oxopentanoate | cytosol | 2.5.1.131 | - | -
rxn42902_c0 | (2S)-2-azaniumyl-5-{[2-(4-{[5-(azaniumylmethyl)furan-3-yl]methoxy}phenyl)ethyl]amino}-5-oxopentanoate + 2 L-Glutamate => 2 H2O + methanofuran b | cytosol | - | - | -
rxn47516_c0 | ATP + L-Glutamate + Tyramine => (2S)-2-azaniumyl-5-{[2-(4-hydroxyphenyl)ethyl]amino}-5-oxopentanoate + ADP + Phosphate + H+ | cytosol | 6.3.4.24 | - | -

Subsystem: methanofuran biosynthesis